Alanine, aspartate and glutamate metabolism in Conexibacter woesei DSM 14684
Subsystem of KBase model GCF_000025265.1, a genome-scale metabolic model of Conexibacter woesei DSM 14684. It holds 15 reactions and 29 genes.
The model file names no subsystems; reactions are grouped by the subsystem or pathway that their identifiers have in BiGG, VMH, KEGG or MetaCyc, so a group may be only a fragment of its pathway.

1. (S)-1-pyrroline-5-carboxylate:NAD+ oxidoreductase (rxn00503_c0), EC 1.5.1.12
   2 H2O + NAD + 1-Pyrroline-5-carboxylate <=> NADH + L-Glutamate + H+  (cytosol)
   Genes: CWOE_RS02680 and CWOE_RS15795 and CWOE_RS30785
   KEGG R00707

2. L-glutamine:D-fructose-6-phosphate isomerase (deaminating) (rxn00555_c0), EC 2.6.1.16
   L-Glutamine + D-fructose-6-phosphate <=> L-Glutamate + D-Glucosamine phosphate  (cytosol)
   Genes: CWOE_RS09390 and CWOE_RS12580 and CWOE_RS06895
   KEGG R00768

3. L-Glutamate:NAD+ oxidoreductase (deaminating) (rxn00182_c0), EC 1.4.1.2, 1.4.1.3, 1.4.1.4
   H2O + NAD + L-Glutamate <=> NADH + NH3 + 2-Oxoglutarate + H+  (cytosol)
   Genes: CWOE_RS03510 and CWOE_RS03130 and CWOE_RS20525
   KEGG R00243

4. L-Glutamate:NADP+ oxidoreductase (deaminating) (rxn00184_c0), EC 1.4.1.3, 1.4.1.4
   H2O + NADP + L-Glutamate <=> NADPH + NH3 + 2-Oxoglutarate + H+  (cytosol)
   Genes: CWOE_RS03510 and CWOE_RS03130 and CWOE_RS20525
   KEGG R00248

5. L-Aspartate:2-oxoglutarate aminotransferase (rxn00260_c0), EC 2.6.1.1
   2-Oxoglutarate + L-Aspartate <=> L-Glutamate + Oxaloacetate  (cytosol)
   Genes: CWOE_RS01720 and CWOE_RS23390 and CWOE_RS27850 and CWOE_RS30065
   KEGG R00355

6. L-Glutamate:ammonia ligase (ADP-forming) (rxn00187_c0), EC 6.3.1.2
   ATP + NH3 + L-Glutamate => ADP + Phosphate + L-Glutamine + H+  (cytosol)
   Genes: CWOE_RS08075 or (CWOE_RS21290 and CWOE_RS02240)
   KEGG R00253

7. L-aspartate:L-glutamine amido-ligase (AMP-forming) (rxn00416_c0), EC 6.3.5.4
   H2O + ATP + L-Aspartate + L-Glutamine => PPi + AMP + L-Glutamate + 2 H+ + L-Asparagine  (cytosol)
   Genes: CWOE_RS26685 and CWOE_RS26590
   KEGG R00578

8. L-glutamate 1-carboxy-lyase (4-aminobutanoate-forming) (rxn00194_c0), EC 4.1.1.15
   L-Glutamate + H+ => CO2 + GABA  (cytosol)
   Genes: CWOE_RS17320
   KEGG R00261

9. L-Glutamate:NADP+ oxidoreductase (transaminating) (rxn00085_c0), EC 1.4.1.13
   NADP + 2 L-Glutamate <=> NADPH + 2-Oxoglutarate + L-Glutamine + H+  (cytosol)
   Genes: CWOE_RS09065
   KEGG R00114

10. L-Glutamine amidohydrolase (rxn00189_c0), EC 3.5.1.2, 3.5.1.38, 6.3.5.4
   H2O + L-Glutamine => NH3 + L-Glutamate  (cytosol)
   Genes: CWOE_RS17385
   KEGG R00256

11. L-Asparagine amidohydrolase (rxn00342_c0), EC 3.5.1.1, 3.5.1.38
   H2O + L-Asparagine => NH3 + L-Aspartate  (cytosol)
   Genes: CWOE_RS00960 and CWOE_RS29975
   KEGG R00485

12. L-Aspartic acid:oxygen oxidoreductase (deaminating) (rxn00262_c0), EC 1.4.3.16, 1.4.3.2
   H2O + O2 + L-Aspartate => NH3 + H2O2 + Oxaloacetate  (cytosol)
   Genes: CWOE_RS09270
   KEGG R00357

13. L-Citrulline:L-aspartate ligase (AMP-forming) (rxn01434_c0), EC 6.3.4.5
   ATP + L-Aspartate + Citrulline <=> PPi + AMP + 2 H+ + L-Argininosuccinate  (cytosol)
   Genes: CWOE_RS18055
   KEGG R01954

14. 2-(Nomega-L-arginino)succinate arginine-lyase (fumarate-forming) (rxn00802_c0), EC 4.3.2.1
   L-Argininosuccinate <=> L-Arginine + Fumarate  (cytosol)
   Genes: CWOE_RS17720
   KEGG R01086

15. L-Alanine:NAD+ oxidoreductase (deaminating) (rxn00278_c0), EC 1.4.1.1
   H2O + NAD + L-Alanine <=> NADH + NH3 + Pyruvate + H+  (cytosol)
   Genes: CWOE_RS28265 and CWOE_RS17395 and CWOE_RS06685
   KEGG R00396